Organism: Escherichia coli O6:H1 (strain CFT073 / ATCC 700928 / UPEC)
Category: Metabolite Pathway / Metabolic
Propagated by homology from SMP0641378

Summary
Phospholipids are membrane components in E. coli. The major phospholipids of E. coli are phosphatidylethanolamine, phosphatidylglycerol, and cardiolipin. All phospholipids contain sn-glycerol-3-phosphate esterified with fatty acids at the sn-1 and sn-2 positions. The reaction starts from a glycerone phosphate (dihydroxyacetone phosphate) produced in glycolysis. The glycerone phosphate is transformed into an sn-glycerol 3-phosphate (glycerol 3 phosphate) by NADPH-driven glycerol-3-phosphate dehydrogenase. sn-Glycerol 3-phosphate is transformed to a 1-acyl-sn-glycerol 3-phosphate (lysophosphatidic acid). This can be achieved by an sn-glycerol-3-phosphate acyltransferase that interacts either with a long-chain acyl-CoA or with an acyl-[acp]. The 1-acyl-sn-glycerol 3-phosphate is transformed into a 1,2-diacyl-sn-glycerol 3-phosphate (phosphatidic acid) through a 1-acylglycerol-3-phosphate O-acyltransferase. This compound is then converted into a CPD-diacylglycerol through a CTP phosphatidate cytididyltransferase. CPD-diacylglycerol can be transformed either into an L-1-phosphatidylserine or an L-1-phosphatidylglycerol-phosphate through a phosphatidylserine synthase or a phosphatidylglycerophosphate synthase, respectively. The L-1-phosphatidylserine transforms into L-1-phosphatidylethanolamine through a phosphatidylserine decarboxylase. On the other hand, L-1-phosphatidylglycerol-phosphate gets transformed into an L-1-phosphatidyl-glycerol through a phosphatidylglycerophosphatase. These 2 products combine to produce a cardiolipin and an ethanolamine. The L-1 phosphatidyl-glycerol can also interact with cardiolipin synthase resulting in a glycerol and a cardiolipin.

References
PMID 8041620, PMID 9278503, PMID 16738553, PMID 10074094, PMID 6251087, PMID 6997313, PMID 1557036, PMID 2995358

Pathway: Cardiolipin Biosynthesis CL(12:0(3-OH)/17:0cycw7/12:0(3-OH)/17:0cycw7) (SMP0672041)